1382926.3 (emmamglass/PATHGENN): Arginine and proline metabolism
Organism: Helicobacter pylori oki828
18 reactions and 15 genes.
The model file names no subsystems; reactions are grouped by the subsystem or pathway that their identifiers have in BiGG, VMH, KEGG or MetaCyc, so a group may be only a fragment of its pathway.
The model names genes by KEGG entries, such as hpyh:HPOKI828_05770. These are probably homologs, not this organism's own genes.

- NADP + L-Proline ⇌ NADPH + 1-Pyrroline-5-carboxylate + 2 H+ in the cytosol. 1-pyrroline-5-carboxylate reductase (EC 1.5.1.2), encoded by hpyh:HPOKI828_05770.
- NAD + L-Proline ⇌ NADH + 2 H+ + 1-Pyrroline-5-carboxylate in the cytosol. 1-pyrroline-5-carboxylate reductase (EC 1.5.1.2), encoded by hpyh:HPOKI828_05770.
- NAD + trans-4-Hydroxy-L-proline ⇌ NADH + 3-Hydroxy-L-1-pyrroline-5-carboxylate + 2 H+ in the cytosol. HPROa (EC 1.5.1.2), encoded by hpyh:HPOKI828_05770.
- NADP + trans-4-Hydroxy-L-proline ⇌ NADPH + 2 H+ + 3-Hydroxy-L-1-pyrroline-5-carboxylate in the cytosol. L-hydroxyproline dehydrogenase (NADP) (EC 1.5.1.2), encoded by hpyh:HPOKI828_05770.
- (2S,4R)-2-amino-4-hydroxypentanedioate + 2-Oxoglutarate ⇌ (2R)-2-hydroxy-4-oxopentanedioate + L-Glutamate in the cytosol. L-erythro-4-Hydroxyglutamate:2-oxoglutarate aminotransferase (EC 2.6.1.1, 2.6.1.23), encoded by hpye:HPOKI154_03425.
- Acetyl-CoA + L-Glutamate → N-Acetyl-L-glutamate + CoA + H+ in the cytosol. Amino-Acid N-Acetyltransferase (EC 2.3.1.1), encoded by hya:HY04AAS1_1095.
- L-Glutamate5-semialdehyde + H2O + NAD ⇌ NADH + L-Glutamate + 2 H+ in the cytosol. L-Glutamate 5-semialdehyde:NAD+ oxidoreductase (EC 1.2.1.88, 1.5.1.12), encoded by hpyg:HPOKI673_00325.
- 4-Guanidinobutanamide + H2O → 4-Guanidinobutanoate + NH3 in the cytosol. 4-Guanidinobutanamide amidohydrolase (EC 3.5.1.4), encoded by hpys:HPSA20_0327 or vei:Veis_0353.
- L-Arginine + H2O ⇌ Ornithine + Urea in the cytosol. ARGINASE-RXN (EC 3.5.3.1), encoded by hpyh:HPOKI828_07720.
- L-Arginine + H+ ⇌ Agmatine + CO2 in the cytosol. ARGDC (EC 4.1.1.19), encoded by hpf:HPF30_0355.
- H2O + Agmatine → NH3 + N-Carbamoylputrescine in the cytosol. AGMATINE-DEIMINASE-RXN (EC 3.5.3.12), encoded by hpyh:HPOKI828_07800.
- N-Carbamoylputrescine + H2O + 2 H+ → CO2 + NH3 + Putrescine in the cytosol. N-Carbamoylputrescine amidohydrolase (EC 3.5.1.53), encoded by hpyh:HPOKI828_03830.
- Creatinine + H2O + H+ ⇌ N-Methylhydantoin + NH3 in the cytosol. Creatinine iminohydrolase (EC 3.5.4.1, 3.5.4.21), encoded by loki:Lokiarch_40350.
- 2 H2O + ATP + N-Methylhydantoin → ADP + Phosphate + N-Carbamoylsarcosine + 2 H+ in the cytosol. N-Methylimidazolidine-2,4-dione amidohydrolase (ATP-hydrolysing) (EC 3.5.2.14), encoded by hpy:HP0695 or bts:Btus_1120.
- L-Proline → D-Proline in the cytosol. Proline Racemase (EC 5.1.1.4), encoded by hdi:HDIA_0807.
- 4-Hydroxy-L-glutamate + NADH + 2 H+ ⇌ L-4-Hydroxyglutamatesemialdehyde + H2O + NAD in the cytosol. L-erythro-4-Hydroxyglutamate:NAD+ oxidoreductase (EC 1.5.1.12, 1.5.99.8), encoded by hpyg:HPOKI673_00325.
- (2S)-2-amino-5-[(3-aminopropyl)amino]pentanoate + H+ → CO2 + Spermidine in the cytosol. carboxyspermidine carboxy-lyase (spermidine-forming) (EC 4.1.1.-, 4.1.1.96), encoded by hpyh:HPOKI828_07950.
- (2S)-2-amino-4-[(3-aminopropyl)amino]butanoate + H+ → Bis(3-aminopropyl)amine + CO2 in the cytosol. carboxynorspermidine carboxy-lyase (norspermidine-forming) (EC 4.1.1.-, 4.1.1.96), encoded by hpyh:HPOKI828_07950.

Genes: hpy:HP0695, bts:Btus_1120, hpyh:HPOKI828_05770, hpye:HPOKI154_03425, hpys:HPSA20_0327, vei:Veis_0353, hya:HY04AAS1_1095, hpyh:HPOKI828_07720, hpf:HPF30_0355, loki:Lokiarch_40350, hdi:HDIA_0807, hpyh:HPOKI828_03830, hpyg:HPOKI673_00325, hpyh:HPOKI828_07800, hpyh:HPOKI828_07950